# 2-Oxocarboxylic acid metabolism - Candidatus Arthromitus sp. SFB-mouse-NL
KEGG pathway aso01210
Organism: Candidatus Arthromitus sp. SFB-mouse-NL (Prokaryotes > Bacteria > Clostridia > Neoarthromitus)
Projected from a reference pathway through KEGG orthologs, so not all of it need apply to this organism.
Class: Pathway map

Reactions:
- 3-Methyl-2-oxobutanoic acid <=> L-Valine. L-Valine + 2-Oxoglutarate <=> 3-Methyl-2-oxobutanoic acid + L-Glutamate (R01214, EC 2.6.1.42). Catalysed by branched-chain amino acid aminotransferase: ilvE1 (SFBmNL_00584), ilvE2 (SFBmNL_00601).
- (S)-3-Methyl-2-oxopentanoic acid <=> L-Isoleucine. L-Isoleucine + 2-Oxoglutarate <=> (S)-3-Methyl-2-oxopentanoic acid + L-Glutamate (R02199, EC 2.6.1.42). Catalysed by branched-chain amino acid aminotransferase: ilvE1, ilvE2.
- L-Aspartate => 4-Phospho-L-aspartate. ATP + L-Aspartate <=> ADP + 4-Phospho-L-aspartate (R00480, EC 2.7.2.4). Catalysed by aspartate kinase: lysC (SFBmNL_00162), SFBmNL_00786.
- 4-Phospho-L-aspartate => L-Aspartate 4-semialdehyde. L-Aspartate 4-semialdehyde + Orthophosphate + NADP+ <=> 4-Phospho-L-aspartate + NADPH + H+ (R02291, EC 1.2.1.11). Catalysed by aspartate-semialdehyde dehydrogenase: asd (SFBmNL_00527).
- Links 2-Oxoglutarate + L-Phenylalanine and L-Glutamate + Phenylpyruvate. L-Phenylalanine + 2-Oxoglutarate <=> Phenylpyruvate + L-Glutamate (R00694, EC 2.6.1.1). Catalysed by aspartate aminotransferase: aspB (SFBmNL_00854).
- Links 2-Oxoglutarate + L-Tyrosine and L-Glutamate + 3-(4-Hydroxyphenyl)pyruvate. L-Tyrosine + 2-Oxoglutarate <=> 3-(4-Hydroxyphenyl)pyruvate + L-Glutamate (R00734, EC 2.6.1.1). Catalysed by aspartate aminotransferase: aspB.
- 2-Oxoglutarate => Succinyl-CoA. 2 Reduced ferredoxin + Succinyl-CoA + CO2 + 2 H+ <=> 2 Oxidized ferredoxin + 2-Oxoglutarate + CoA (R01197, EC 1.2.7.11, 1.2.7.3). Catalysed by 2-oxoglutarate/2-oxoacid ferredoxin oxidoreductase subunit alpha: SFBmNL_01422; 2-oxoglutarate/2-oxoacid ferredoxin oxidoreductase subunit beta: SFBmNL_01421; 2-oxoglutarate ferredoxin oxidoreductase subunit delta: SFBmNL_01423; 2-oxoglutarate ferredoxin oxidoreductase subunit gamma: SFBmNL_01420.
- Pyruvate => Acetyl-CoA. 2 Reduced ferredoxin + Acetyl-CoA + CO2 + 2 H+ <=> 2 Oxidized ferredoxin + Pyruvate + CoA (R01196, EC 1.2.7.1, 1.2.7.11). Catalysed by 2-oxoglutarate/2-oxoacid ferredoxin oxidoreductase subunit alpha: SFBmNL_01422; 2-oxoglutarate/2-oxoacid ferredoxin oxidoreductase subunit beta: SFBmNL_01421; pyruvate-ferredoxin/flavodoxin oxidoreductase: nifJ (SFBmNL_00595).
- Pyruvate => Acetyl-CoA. Pyruvate + CoA + Oxidized flavodoxin <=> Acetyl-CoA + CO2 + Reduced flavodoxin (R10866, EC 1.2.8.1). Catalysed by pyruvate-ferredoxin/flavodoxin oxidoreductase: nifJ.
- 2-Oxobutanoate <=> (S)-2-Aminobutanoate. (S)-2-Aminobutanoate + 2-Oxoglutarate <=> 2-Oxobutanoate + L-Glutamate (R10991, EC 2.6.1.42). Catalysed by branched-chain amino acid aminotransferase: ilvE1, ilvE2.
- Oxaloacetate <=> L-Aspartate. L-Aspartate + 2-Oxoglutarate <=> Oxaloacetate + L-Glutamate (R00355, EC 2.6.1.1). Catalysed by aspartate aminotransferase: aspB.
- 4-Methyl-2-oxopentanoate <=> L-Leucine. L-Leucine + 2-Oxoglutarate <=> 4-Methyl-2-oxopentanoate + L-Glutamate (R01090, EC 2.6.1.42). Catalysed by branched-chain amino acid aminotransferase: ilvE1, ilvE2.
- Links 2-Oxo-5-methylthiopentanoic acid and Homomethionine. 2-Oxo-5-methylthiopentanoic acid + L-Amino acid <=> Homomethionine + 2-Oxo acid (R08622, EC 2.6.1.-). Catalysed by branched-chain amino acid aminotransferase: ilvE1, ilvE2.
- Links 2-Oxo-6-methylthiohexanoic acid and Dihomomethionine. 2-Oxo-6-methylthiohexanoic acid + L-Amino acid <=> Dihomomethionine + 2-Oxo acid (R08626, EC 2.6.1.-). Catalysed by branched-chain amino acid aminotransferase: ilvE1, ilvE2.

Modules complete in this genome:
- Pyruvate oxidation, pyruvate => acetyl-CoA (M00307)
